Porphyrin and chlorophyll metabolism in Leptospira interrogans serovar Lai str. 56601
Subsystem of 189518.3 (emmamglass/PATHGENN), a genome-scale metabolic model of Leptospira interrogans serovar Lai str. 56601. It holds 45 reactions and 45 genes.
The model file names no subsystems; reactions are grouped by the subsystem or pathway that their identifiers have in BiGG, VMH, KEGG or MetaCyc, so a group may be only a fragment of its pathway.
The model names genes by KEGG entries, such as lil:LA_2415. These are probably homologs, not this organism's own genes.

1. ATP:cobinamide Cobeta-adenosyltransferase, EC 2.5.1.17
   Cobinamide + ATP <-> Triphosphate + Adenosyl cobinamide  (cytosol)
   Genes: lil:LA_2415 or lil:LB_155 or tto:Thethe_02117

2. ATP:cob(I)yrinic acid-a,c-diamide Cobeta-adenosyltransferase, EC 2.5.1.17
   Cob(I)yrinate diamide + ATP <-> Adenosyl cobyrinate diamide + Triphosphate  (cytosol)
   Genes: lil:LA_2415 or lil:LB_155 or tto:Thethe_02117

3. Atp:Cob(I)Alamin Co-Beta-Adenosyltransferase, EC 2.5.1.17
   Cbl + ATP <-> Calomide + Triphosphate  (cytosol)
   Genes: lil:LA_2415 or lil:LB_155 or tto:Thethe_02117

4. Cobs, EC 2.7.8.26
   alpha-Ribazole + Adenosylcobinamide-GDP <-> GMP + Calomide + H+  (cytosol)
   Genes: lil:LA_4205

5. adenosylcobyric acid synthase (glutamine-hydrolysing), EC 6.3.5.10
   4 H2O + 4 ATP + 4 L-Glutamine + Adenosyl cobyrinate diamide <-> Adenosylcobyric acid + 4 ADP + 4 Phosphate + 4 L-Glutamate + 4 H+  (cytosol)
   Genes: lil:LB_151

6. Cobyrinate:L-Glutamine Amido-Ligase (Adp-Forming), EC 6.3.5.11
   2 H2O + 2 ATP + 2 L-Glutamine + Cobyrinate <-> 2 ADP + 2 Phosphate + 2 L-Glutamate + 2 H+ + Cob(II)yrinate diamide  (cytosol)
   Genes: lil:LB_154

7. rxn06887, EC 6.3.5.9
   2 H2O + 2 ATP + 2 L-Glutamine + Hydrogenobyrinate <-> 2 ADP + 2 Phosphate + 2 L-Glutamate + 2 H+ + Hydrogenobyrinate diamide  (cytosol)
   Genes: lil:LB_154

8. Hydrogenobyrinic-Acid-A,C-Diamide:Cobalt Cobalt-Ligase (Adp-Forming), EC 6.6.1.2
   Hydrogenobyrinate diamide + H2O + ATP + Co2+ <-> Cob(II)yrinate diamide + ADP + Phosphate + 5 H+  (cytosol)
   Genes: deu:DBW_0325

9. adenosylcobinamide amidohydrolase, EC 3.5.1.90
   1-Aminopropan-2-ol + Adenosylcobyric acid <-> Adenosyl cobinamide + H2O  (cytosol)
   Genes: fnf:BSQ88_02390

10. rxn04413, EC 2.7.1.156
   GTP + Adenosyl cobinamide <-> Adenosyl cobinamide phosphate + GDP + H+  (cytosol)
   Genes: lil:LB_152

11. Adenosyl cobinamide phosphate guanyltransferase, EC 2.7.7.62
   GTP + Adenosyl cobinamide phosphate <-> Adenosylcobinamide-GDP + PPi  (cytosol)
   Genes: lil:LB_152

12. Adenosyl cobinamide kinase, EC 2.7.1.156
   Adenosyl cobinamide + ATP <-> Adenosyl cobinamide phosphate + ADP + H+  (cytosol)
   Genes: lil:LB_152

13. Adenosylcobinamide-Phosphate Synthase, EC 6.3.1.10
   (R)-1-Aminopropan-2-yl phosphate + ATP + Adenosylcobyric acid <-> ADP + Phosphate + H+ + Adenosyl cobinamide phosphate  (cytosol)
   Genes: lil:LB_150

14. adenosylcobyric acid:(R)-1-aminopropan-2-ol ligase (ADP-forming), EC 6.3.1.10
   ATP + 1-Aminopropan-2-ol + Adenosylcobyric acid <-> ADP + Phosphate + H+ + Adenosyl cobinamide  (cytosol)
   Genes: lil:LB_150

15. Ferroxidase, Iron Ii:Oxygen Oxidoreductase, EC 1.16.3.1
   O2 + 4 H+ + 4 Fe2+ <-> 4 fe3 + 2 H2O  (cytosol)
   Genes: lil:LA_2690

16. (S)-4-Amino-5-oxopentanoate 4,5-aminomutase, EC 5.4.3.8
   L-Glutamate1-semialdehyde <-> 5-Aminolevulinate  (cytosol)
   Genes: lil:LB_013 or tee:Tel_08575 or apre:CNX65_15855

17. 5-Aminolevulinate hydro-lyase(adding 5-aminolevulinate and, EC 4.2.1.24
   2 5-Aminolevulinate -> 2 H2O + H+ + Porphobilinogen  (cytosol)
   Genes: lil:LB_012

18. (4-[2-carboxyethyl]-3-[carboxymethyl]pyrrol-2-yl)methyltransferase (hydrolysing), EC 2.5.1.61, 4.3.1.8
   4 Porphobilinogen + H2O -> 4 NH3 + Hydroxymethylbilane  (cytosol)
   Genes: lil:LB_011

19. Hydroxymethylbilane hydro-lyase(cyclizing), EC 4.2.1.75
   Hydroxymethylbilane <-> H2O + UroporphyrinogenIII  (cytosol)
   Genes: ial:IALB_0540

20. Uroporphyrinogen Methyltransferase, EC 2.1.1.107
   UroporphyrinogenIII + 2 S-Adenosyl-L-methionine <-> Precorrin 2 + 2 S-Adenosyl-homocysteine + H+  (cytosol)
   Genes: lil:LA_4218

21. S-Adenosyl-L-Methionine:Cobalt-Precorrin-5B (C1)-Methyltransferase, EC 2.1.1.195
   Cobalt-precorrin 5B + S-Adenosyl-L-methionine <-> Cobalt-precorrin 6 + S-Adenosyl-homocysteine + H+  (cytosol)
   Genes: lil:LB_162 or pth:PTH_0951

22. S-adenosyl-L-methionine:precorrin-4 C11 methyltransferase, EC 2.1.1.133
   Precorrin 4 + S-Adenosyl-L-methionine <-> Precorrin 5 + S-Adenosyl-homocysteine + H+  (cytosol)
   Genes: lil:LB_156

23. Precorrin-4 C11-Methyltransferase, EC 2.1.1.133
   Cobalt-precorrin 4 + S-Adenosyl-L-methionine <-> Cobalt-precorrin 5 + S-Adenosyl-homocysteine  (cytosol)
   Genes: lil:LB_156

24. S-Adenosyl-L-methionine:precorrin-4 C20-methyltransferase, EC 2.1.1.130
   S-Adenosyl-L-methionine + Precorrin 2 <-> Precorrin 3A + S-Adenosyl-homocysteine + H+  (cytosol)
   Genes: lil:LB_159

25. S-adenosyl-L-methionine:cobalt-factor-II C20-methyltransferase, EC 2.1.1.151
   S-Adenosyl-L-methionine + Cobalt-precorrin 2 <-> Cobalt-factor III + S-Adenosyl-homocysteine + H+  (cytosol)
   Genes: lil:LB_159

26. S-Adenosyl-L-Methionine:1-Precorrin-6Y C5,15-Methyltransferase (C-12-Decarboxylating), EC 2.1.1.132
   Precorrin 6B + 2 S-Adenosyl-L-methionine <-> Precorrin 8 + CO2 + 2 S-Adenosyl-homocysteine + 2 H+  (cytosol)
   Genes: lil:LB_160

27. S-Adenosyl-L-methionine:precorrin-3B C17-methyltransferase, EC 2.1.1.131
   Precorrin 3B + S-Adenosyl-L-methionine <-> Precorrin 4 + S-Adenosyl-homocysteine + 2 H+  (cytosol)
   Genes: lil:LB_157 or ful:C4N20_15045

28. precorrin-3B C17-methyltransferase, EC 2.1.1.131
   Cobalt-precorrin 3 + S-Adenosyl-L-methionine <-> Cobalt-precorrin 4 + S-Adenosyl-homocysteine + H+  (cytosol)
   Genes: lil:LB_157 or ful:C4N20_15045

29. Precorrin 8X 11,12-methylmutase, EC 5.4.1.2, 5.4.99.61
   Precorrin 8 + 3 H+ <-> Hydrogenobyrinate  (cytosol)
   Genes: lis:LIL_20142

30. Cobalt-Precorrin5A Hydrolase, EC 3.7.1.12
   H2O + Cobalt-precorrin 5 <-> H+ + Acetaldehyde + Cobalt-precorrin 5B  (cytosol)
   Genes: lil:LB_158

31. S-Adenosyl-L-methionine:uroporphyrin-III C-methyltransferase, EC 1.3.1.76
   NAD + Precorrin 2 <-> NADH + 2 H+ + Sirohydrochlorin  (cytosol)
   Genes: lil:LA_4217

32. Anaerobic Cobalt Chelatase, EC 4.99.1.3
   Co2+ + Sirohydrochlorin <-> Cobalt-precorrin 2 + 2 H+  (cytosol)
   Genes: kal:KALB_1452 or lbj:LBJ_4177 or cfus:CYFUS_006241

33. Sirohydrochlorin Ferrochelatase, EC 4.99.1.4
   Fe2+ + Sirohydrochlorin <-> Siroheme + 2 H+  (cytosol)
   Genes: lil:LA_4217

34. Uroporphyrinogen Iii Decarboxylase, EC 4.1.1.37
   4 H+ + UroporphyrinogenIII -> 4 CO2 + CoproporphyrinogenIII  (cytosol)
   Genes: lil:LB_016

35. Coproporphyrinogen-Iii:S-Adenosyl-L-Methionine Oxidoreductase(Decarboxylating), EC 1.3.98.3, 1.3.99.22
   CoproporphyrinogenIII + 2 S-Adenosyl-L-methionine <-> ProtoporphyrinogenIX + 2 5'-Deoxyadenosine + 2 CO2 + 2 L-Methionine  (cytosol)
   Genes: lil:LB_017 or fnf:BSQ88_05960

36. Protoporphyrinogen Oxidase (Ppox), EC 1.3.3.4
   3 O2 + 2 ProtoporphyrinogenIX <-> 6 H2O + 2 Protoporphyrin  (cytosol)
   Genes: lil:LB_020

37. Magnesium-protoporphyrin IX chelatase, EC 6.6.1.1
   Mg + Protoporphyrin + H2O + ATP <-> Mg-protoporphyrin IX + ADP + Phosphate + 3 H+  (cytosol)
   Genes: mka:MK0192 or tpz:Tph_c17350 or paut:Pdca_14000

38. FCLT, EC 4.99.1.1
   Protoporphyrin + Fe2+ <-> Heme + 2 H+  (cytosol)
   Genes: lil:LB_023 or lil:LB_024

39. Heme O Biosynthesis, EC 2.5.1.-
   Heme + Farnesyldiphosphate + H2O <-> hemeO + PPi + H+  (cytosol)
   Genes: lil:LA_0237

40. RXN-5285, EC 1.3.1.33
   Divinylprotochlorophyllide + NADPH + H+ <-> Divinyl chlorophyllide a + NADP  (cytosol)
   Genes: prm:EW15_1629

41. Chlorophyllide-a:NADP+ 7,8-oxidoreductase, EC 1.3.1.33
   Chlorophyllide + NADP <-> Protochlorophyllide + NADPH + H+  (cytosol)
   Genes: prm:EW15_1629

42. precorrin-8X methylmutase, EC 5.4.1.2, 5.4.99.60
   Cobalt-precorrin 8 <-> Cobyrinate + H+  (cytosol)
   Genes: lis:LIL_20142

43. CobT, EC 2.4.2.21
   Dimethylbenzimidazole + Nicotinate ribonucleotide <-> H+ + Niacin + alpha-Ribazole 5'-phosphate  (cytosol)
   Genes: lil:LA_4204

44. alpha-ribazole 5-phosphate phosphatase, EC 3.1.3.73
   alpha-Ribazole 5'-phosphate + H2O -> alpha-Ribazole + Phosphate  (cytosol)
   Genes: lil:LA_4206 or ccj:UL81_08255

45. RXN-10642, EC 4.1.1.37
   UroporphyrinogenI + 4 H+ -> CoproporphyrinogenI + 4 CO2  (cytosol)
   Genes: lil:LB_016